2026097.4 (emmamglass/bacterialvaginosis_interactions): Propanoate metabolism
Organism: Bifidobacteriaceae bacterium VN002
4 reactions and 5 genes.
The model file names no subsystems; reactions are grouped by the subsystem or pathway that their identifiers have in BiGG, VMH, KEGG or MetaCyc, so a group may be only a fragment of its pathway.
Identifiers like gvh:HMPREF9231_0868 are KEGG genes, often of other species, which seem to stand in for this genome's matching genes.

reaction | equation | compartment | EC | gene rule | PMID
rxn01615_c: Propane-1,2-diol:NAD+ oxidoreductase | 1,2-Propanediol + NAD <=> NADH + L-Lactaldehyde + H+ | cytosol | 1.1.1.77 | gvh:HMPREF9231_0868 | -
rxn28091_c: ATP:propanoate phosphotransferase | Propionate + ATP <=> Propionyl phosphate + ADP | cytosol | 2.7.2.1, 2.7.2.15 | gvh:HMPREF9231_0976 | -
rxn00741_c: 2-Hydroxybutyrate:NAD+ oxidoreductase | 2-Hydroxybutyrate + NAD <=> NADH + H+ + 2-Oxobutyrate | cytosol | 1.1.1.27 | gvg:HMPREF0421_20527 or gva:HMPREF0424_0663 | -
rxn35425_c: 2-Oxobutanoate formate lyase | 2-Oxobutyrate + CoA <=> Formate + Propionyl-CoA | cytosol | 2.3.1.-, 2.3.1.54 | gvg:HMPREF0421_20633 | -

Genes: gvh:HMPREF9231_0868, gvh:HMPREF9231_0976, gvg:HMPREF0421_20633, gvg:HMPREF0421_20527, gva:HMPREF0424_0663